Organism: Parabacteroides sp. D13
Category: Metabolite Pathway / Metabolic
Propagated by homology from SMP0002110

## Description
Sedoheptulose bisphospate bypass pathway demonstrates a series of reaction that form D-Erythrose 4-phosphate for pentose phosphate pathway and glycerone phosphate for glycolysis and pyruvate dehydrogenase pathway. D-Sedoheptulose 7-phosphate is obtained from pentose phosphate pathway, which later converted to sedoheptulose 1,7-bisphosphate via 6-phosphofructokinase-1. Fructose-bisphosphate aldolase class 2 catalyzes sedoheptulose 1,7-bisphosphate to form D-Erythrose 4-phosphate and pyruvate dehydrogenase.

Pathway: Sedoheptulose Bisphosphate Bypass (SMP0487729)